Nucleotide salvage pathway in Staphylococcus aureus HI010
Subsystem of AGORA2 Staphylococcus aureus HI010, a genome-scale metabolic model of Staphylococcus aureus HI010, version 2.01. It holds 4 reactions and 4 genes.

1. Adenine Phosphoribosyltransferase, EC 2.4.2.7, 2.4.2.8
   Adenine + 5-Phospho-alpha-D-ribose 1-diphosphate -> AMP + Diphosphate  (cytosol)
   Genes: SUU_RS15495

2. Guanine Phosphoribosyltransferase, EC 2.4.2.22, 2.4.2.7, 2.4.2.8
   Guanine + 5-Phospho-alpha-D-ribose 1-diphosphate -> GMP + Diphosphate  (cytosol)
   Genes: SUU_RS09835

3. Hypoxanthine Phosphoribosyltransferase (Hypoxanthine), EC 2.4.2.8
   Hypoxanthine + 5-Phospho-alpha-D-ribose 1-diphosphate -> IMP + Diphosphate  (cytosol)
   Genes: SUU_RS09835

4. uracil phosphoribosyltransferase, EC 2.4.2.9
   5-Phospho-alpha-D-ribose 1-diphosphate + uracil -> Diphosphate + UMP  (cytosol)
   Genes: SUU_RS13025 and (SUU_RS04470 or SUU_RS13025)